One subsystem of 386414.5 (emmamglass/ProbioticsAndWomensHealth), a genome-scale metabolic model of Hoylesella timonensis: 5 reactions and 10 genes.
The model file names no subsystems; reactions are grouped by the subsystem or pathway that their identifiers have in BiGG, VMH, KEGG or MetaCyc, so a group may be only a fragment of its pathway.
Identifiers like peo:AS203_11995 are KEGG genes, often of other species, which seem to stand in for this genome's matching genes.

1. Succinate Thiokinase, EC 6.2.1.5
   ATP + CoA + Succinate <=> ADP + Succinyl-CoA + Phosphate  (cytosol)
   Genes: peo:AS203_11995 or peo:AS203_11990

2. Malate Dehydrogenase (Nad), EC 1.1.1.299, 1.1.1.37
   L-Malate + NAD <=> Oxaloacetate + NADH + H+  (cytosol)
   Genes: peo:AS203_10025

3. Complex_II, EC 1.3.5.1
   Q + Succinate <=> Fumarate + QH2  (cytosol)
   Genes: pdt:Prede_1464 or pit:PIN17_A0522 or pdn:HMPREF9137_0601 or caba:SBC2_75270

4. Fumarate Hydratase, EC 4.2.1.2
   L-Malate <=> H2O + Fumarate  (cytosol)
   Genes: peo:AS203_06530

5. Pyruvic Carboxylase, EC 6.4.1.1
   H2CO3 + ATP + Pyruvate => ADP + Phosphate + Oxaloacetate + H+  (cytosol)
   Genes: pdt:Prede_1608 or acou:A5CBH24_22560

Subsystem: Citrate cycle (TCA cycle)